One subsystem of annotated_iML1515_irreversible_V0_AlterDfv2 (MauxFear/MAFBA), a genome-scale metabolic model of Escherichia coli str. K-12 substr. MG1655: 153 reactions and 58 genes.

reaction | equation | compartment | EC | gene rule | PMID
Undecaprenyl-diphosphatase | Undecaprenyl diphosphate + H2O -> H+ + Phosphate + Undecaprenyl phosphate | cytosol | 3.6.1.27 | ybjG or pgpB or bacA | -
UDP-N-acetylglucosamine:undecaprenylphosphate N-acetylglucosamine -1-phosphate transferase | UDP-N-acetyl-D-glucosamine + Undecaprenyl phosphate -> UMP + Undecaprenyl diphospho N-acetyl-glucosamine | cytosol | 2.7.8.33 | wecA | -
Undecaprenyl-phosphate glucose phosphotransferase | UMP + Undecaprenol-diphosphate-glucose -> UDPglucose + Undecaprenyl phosphate | cytosol | 2.7.8.31 | wcaJ | -
Phospho-N-acetylmuramoyl-pentapeptide-transferase (meso-2,6-diaminopimelate) | UDP-N-acetylmuramoyl-L-alanyl-D-glutamyl-meso-2,6-diaminopimeloyl-D-alanyl-D-alanine + Undecaprenyl phosphate -> UMP + Undecaprenyl-diphospho-N-acetylmuramoyl-L-alanyl-D-glutamyl-meso-2,6-diaminopimeloyl-D-alanyl-D-alanine | cytosol | 2.7.8.13 | mraY | -
UDP-N-acetylglucosamine-N-acetylmuramyl-(pentapeptide)pyrophosphoryl-undecaprenol N-acetylglucosamine transferase | Undecaprenyl-diphospho-N-acetylmuramoyl-L-alanyl-D-glutamyl-meso-2,6-diaminopimeloyl-D-alanyl-D-alanine + UDP-N-acetyl-D-glucosamine -> H+ + Undecaprenyl-diphospho-N-acetylmuramoyl-(N-acetylglucosamine)-L-ala-D-glu-meso-2,6-diaminopimeloyl-D-ala-D-ala + UDP | cytosol | 2.4.1.227 | murG | -
Undecaprenyl-phosphate glucose phosphotransferase | UDPglucose + Undecaprenyl phosphate -> UMP + Undecaprenol-diphosphate-glucose | cytosol | 2.7.8.31 | wcaJ | -
UDPglucose 6-dehydrogenase | 2 NAD+ + UDPglucose + H2O -> 3 H+ + 2 NADH + UDP-D-glucuronate | cytosol | 1.1.1.22 | ugd | -
UDP-N-acetyl-D-mannosaminuronic acid transferase | UDP-N-acetyl-D-mannosaminouronate + Undecaprenyl diphospho N-acetyl-glucosamine -> H+ + Undecaprenyl-diphospho-N-acetylglucosamine-N-acetylmannosaminuronate + UDP | cytosol | 2.4.1.180 | rffM | -
DTDP-N-4-acetamido-4,6-dideoxy-D-galactose transferase | Undecaprenyl-diphospho-N-acetylglucosamine-N-acetylmannosaminuronate + DTDP-4-acetamido-4,6-dideoxy-D-galactose -> H+ + Undecaprenyl-diphospho N-acetylglucosamine-N-acetylmannosaminuronate-N-acetamido-4,6-dideoxy-D-galactose + DTDP | cytosol | 2.4.1.325 | wecF | -
Glucose-1-phosphate thymidylyltransferase | H+ + DTTP + D-Glucose 1-phosphate -> Diphosphate + DTDPglucose | cytosol | 2.7.7.24 | rfbA or rffH | -
DTDPglucose 4,6-dehydratase | DTDPglucose -> DTDP-4-dehydro-6-deoxy-D-glucose + H2O | cytosol | 4.2.1.46 | rffG or rfbB | -
DTDP-4-dehydrorhamnose 3,5-epimerase | DTDP-4-dehydro-6-deoxy-D-glucose -> DTDP-4-dehydro-6-deoxy-L-mannose | cytosol | 5.1.3.13 | rfbC | -
DTDP-4-dehydrorhamnose reductase | H+ + DTDP-4-dehydro-6-deoxy-L-mannose + NADPH -> NADP+ + DTDP-L-rhamnose | cytosol | 1.1.1.133 | rfbD | -
DTDP-4-amino-4,6-dideoxy-D-glucose transaminase | DTDP-4-dehydro-6-deoxy-D-glucose + L-Glutamate -> 2-Oxoglutarate + DTDP-4-amino-4,6-dideoxy-D-galactose | cytosol | 2.6.1.59 | wecE | -
DTDP-4-amino-4,6-dideoxy-D-glucose acetyltransferase | Acetyl-CoA + DTDP-4-amino-4,6-dideoxy-D-galactose -> H+ + DTDP-4-acetamido-4,6-dideoxy-D-galactose + CoA | cytosol | 2.3.1.210 | rffC | -
UDPgalactopyranose mutase | UDPgalactose -> UDP-D-galacto-1,4-furanose | cytosol | 5.4.99.9 | glf | -
UTP-glucose-1-phosphate uridylyltransferase (irreversible) | H+ + UTP + D-Glucose 1-phosphate -> Diphosphate + UDPglucose | cytosol | 2.7.7.9 | galU | -
Glutamine-fructose-6-phosphate transaminase | L-Glutamine + D-Fructose 6-phosphate -> L-Glutamate + D-Glucosamine 6-phosphate | cytosol | 2.6.1.16 | glmS | -
Phosphoglucosamine mutase | D-Glucosamine 6-phosphate -> D-Glucosamine 1-phosphate | cytosol | 5.4.2.10 | glmM | -
Phosphoglucosamine mutase | D-Glucosamine 1-phosphate -> D-Glucosamine 6-phosphate | cytosol | 5.4.2.10 | glmM | -
Glucosamine-1-phosphate N-acetyltransferase | D-Glucosamine 1-phosphate + Acetyl-CoA -> H+ + N-Acetyl-D-glucosamine 1-phosphate + CoA | cytosol | 2.3.1.157 | glmU | -
UDP-N-acetylglucosamine diphosphorylase | H+ + N-Acetyl-D-glucosamine 1-phosphate + UTP -> Diphosphate + UDP-N-acetyl-D-glucosamine | cytosol | 2.7.7.23 | glmU | -
UDP-N-acetylglucosamine 1-carboxyvinyltransferase | Phosphoenolpyruvate + UDP-N-acetyl-D-glucosamine -> Phosphate + UDP-N-acetyl-3-O-(1-carboxyvinyl)-D-glucosamine | cytosol | 2.5.1.7 | murA | -
UDP-N-acetylenolpyruvoylglucosamine reductase | H+ + UDP-N-acetyl-3-O-(1-carboxyvinyl)-D-glucosamine + NADPH -> UDP-N-acetylmuramate + NADP+ | cytosol | 1.3.1.98 | murB | -
UDP-N-acetylmuramoyl-L-alanine synthetase | UDP-N-acetylmuramate + ATP + L-Alanine -> H+ + ADP + Phosphate + UDP-N-acetylmuramoyl-L-alanine | cytosol | 6.3.2.8 | murC | -
UDP-N-acetylmuramoyl-L-alanyl-D-glutamate synthetase | ATP + D-Glutamate + UDP-N-acetylmuramoyl-L-alanine -> H+ + ADP + Phosphate + UDP-N-acetylmuramoyl-L-alanyl-D-glutamate | cytosol | 6.3.2.9 | murD | -
UDP-N-acetylmuramoyl-L-alanyl-D-glutamyl-meso-2,6-diaminopimelate synthetase | ATP + Meso-2,6-Diaminoheptanedioate + UDP-N-acetylmuramoyl-L-alanyl-D-glutamate -> H+ + ADP + Phosphate + UDP-N-acetylmuramoyl-L-alanyl-D-gamma-glutamyl-meso-2,6-diaminopimelate | cytosol | 6.3.2.13 | murE | -
UDP-N-acetylmuramoyl-L-alanyl-D-glutamyl-meso-2,6-diaminopimeloyl-D-alanyl-D-alanine synthetase | ATP + UDP-N-acetylmuramoyl-L-alanyl-D-gamma-glutamyl-meso-2,6-diaminopimelate + D-Alanyl-D-alanine -> H+ + ADP + Phosphate + UDP-N-acetylmuramoyl-L-alanyl-D-glutamyl-meso-2,6-diaminopimeloyl-D-alanyl-D-alanine | cytosol | 6.3.2.10 | murF | -
UDP-N-acetylglucosamine 2-epimerase | UDP-N-acetyl-D-glucosamine -> UDP-N-acetyl-D-mannosamine | cytosol | 5.1.3.14 | wecB | -
UDP-N-acetyl-D-mannosamine oxidoreductase | 2 NAD+ + UDP-N-acetyl-D-mannosamine + H2O -> 3 H+ + UDP-N-acetyl-D-mannosaminouronate + 2 NADH | cytosol | 1.1.1.336 | wecC | -
UDP-N-acetylglucosamine 2-epimerase | UDP-N-acetyl-D-mannosamine -> UDP-N-acetyl-D-glucosamine | cytosol | 5.1.3.14 | wecB | -
Poly-?-1,6-N-acetyl-D-glucosamine synthase | UDP-N-acetyl-D-glucosamine -> Poly-?-1,6-N-acetyl-D-glucosamine + UDP | cytosol | 2.4.1.- | pgaD and pgaC | -
Poly-?-1,6-N-acetyl-D-glucosamine synthase | Poly-?-1,6-N-acetyl-D-glucosamine + UDP -> UDP-N-acetyl-D-glucosamine | cytosol | 2.4.1.- | pgaD and pgaC | -
Glutamate racemase | L-Glutamate -> D-Glutamate | cytosol | 5.1.1.3 | murI | -
Glutamate racemase | D-Glutamate -> L-Glutamate | cytosol | 5.1.1.3 | murI | -
Ethanolamine ammonia-lyase | Ethanolamine -> Ammonium + Acetaldehyde | cytosol | 4.3.1.7 | eutB and eutC | -
Myo-inositol 1-phosphatase | 1D-myo-Inositol 1-phosphate + H2O -> Phosphate + Myo-Inositol | cytosol | 3.1.3.25 | suhB | -
Fatty-acid-CoA ligase (hexadecanoate transport via vectoral Co-A coupling) | Hexadecanoate (n-C16:0) [periplasm] + H+ [periplasm] + ATP [cytosol] + CoA [cytosol] -> H+ [cytosol] + Diphosphate [cytosol] + Palmitoyl-CoA (n-C16:0CoA) [cytosol] + AMP [cytosol] | several | 6.2.1.3 | fadK or fadD | -
Fatty-acid-CoA thioesterase (hexadecanoate) | H2O + Palmitoyl-CoA (n-C16:0CoA) -> H+ + Hexadecanoate (n-C16:0) + CoA | cytosol | 3.1.2.- | tesB | -
Acyl-[acyl-carrier-protein] synthetase  (n-C16:0) | ATP + Hexadecanoate (n-C16:0) + Acyl carrier protein -> Diphosphate + AMP + Palmitoyl-ACP (n-C16:0ACP) | cytosol | 6.2.1.20 | acpP and aas | -
3-oxoacyl-[acyl-carrier-protein] synthase (n-C18:0) | H+ + Malonyl-[acyl-carrier protein] + Palmitoyl-ACP (n-C16:0ACP) -> 3-Oxooctadecanoyl-[acyl-carrier protein] + CO2 + Acyl carrier protein | cytosol | 2.3.1.41 | fabF or fabB | -
3-oxoacyl-[acyl-carrier-protein] reductase (n-C18:0) | H+ + 3-Oxooctadecanoyl-[acyl-carrier protein] + NADPH -> (R)-3-Hydroxyoctadecanoyl-[acyl-carrier protein] + NADP+ | cytosol | 1.1.1.100 | fabG | -
3-hydroxyacyl-[acyl-carrier-protein] dehydratase (n-C18:0) | (R)-3-Hydroxyoctadecanoyl-[acyl-carrier protein] -> Trans-octadec-2-enoyl-[acyl-carrier protein] + H2O | cytosol | 4.2.1.59 | fabA or fabZ | -
Enoyl-[acyl-carrier-protein] reductase (NADH) (n-C18:0) | H+ + Trans-octadec-2-enoyl-[acyl-carrier protein] + NADH -> NAD+ + Octadecanoyl-ACP (n-C18:0ACP) | cytosol | 1.3.1.9 | fabI | -
Enoyl-[acyl-carrier-protein] reductase (NADPH) (n-C18:0) | H+ + Trans-octadec-2-enoyl-[acyl-carrier protein] + NADPH -> NADP+ + Octadecanoyl-ACP (n-C18:0ACP) | cytosol | 1.3.1.9 | fabI | -
3-oxoacyl-[acyl-carrier-protein] reductase (n-C18:0) | (R)-3-Hydroxyoctadecanoyl-[acyl-carrier protein] + NADP+ -> H+ + 3-Oxooctadecanoyl-[acyl-carrier protein] + NADPH | cytosol | 1.1.1.100 | fabG | -
Acyl-[acyl-carrier-protein] synthetase (n-C14:0) | ATP + Tetradecanoate (n-C14:0) + Acyl carrier protein -> Diphosphate + Myristoyl-ACP (n-C14:0ACP) + AMP | cytosol | 6.2.1.20 | acpP and aas | -
3-oxoacyl-[acyl-carrier-protein] synthase (n-C16:0) | H+ + Malonyl-[acyl-carrier protein] + Myristoyl-ACP (n-C14:0ACP) -> 3-Oxohexadecanoyl-[acyl-carrier protein] + CO2 + Acyl carrier protein | cytosol | 2.3.1.41 | fabB or fabF | -
3-oxoacyl-[acyl-carrier-protein] reductase (n-C16:0) | H+ + NADPH + 3-Oxohexadecanoyl-[acyl-carrier protein] -> NADP+ + R-3-hydroxypalmitoyl-[acyl-carrier protein] | cytosol | 1.1.1.100 | fabG | -
3-hydroxyacyl-[acyl-carrier-protein] dehydratase (n-C16:0) | R-3-hydroxypalmitoyl-[acyl-carrier protein] -> Trans-Hexadec-2-enoyl-[acyl-carrier protein] + H2O | cytosol | 4.2.1.59 | fabA or fabZ | -
Enoyl-[acyl-carrier-protein] reductase (NADPH) (n-C16:0) | H+ + Trans-Hexadec-2-enoyl-[acyl-carrier protein] + NADPH -> NADP+ + Palmitoyl-ACP (n-C16:0ACP) | cytosol | 1.3.1.9 | fabI | -
Fatty-acyl-ACP hydrolase | H2O + Palmitoyl-ACP (n-C16:0ACP) -> H+ + Hexadecanoate (n-C16:0) + Acyl carrier protein | cytosol | 3.1.4.14 | acpH | -
Acyl-[acyl-carrier-protein] synthetase  (n-C14:1) | ATP + Tetradecenoate (n-C14:1) + Acyl carrier protein -> Cis-tetradec-7-enoyl-[acyl-carrier protein] (n-C14:1) + Diphosphate + AMP | cytosol | 6.2.1.20 | acpP and aas | -
3-oxoacyl-[acyl-carrier-protein] synthase (n-C16:1) | H+ + Cis-tetradec-7-enoyl-[acyl-carrier protein] (n-C14:1) + Malonyl-[acyl-carrier protein] -> 3-oxo-cis-palm-9-eoyl-[acyl-carrier protein] + CO2 + Acyl carrier protein | cytosol | 2.3.1.41 | fabB | -
3-oxoacyl-[acyl-carrier-protein] reductase (n-C16:1) | H+ + 3-oxo-cis-palm-9-eoyl-[acyl-carrier protein] + NADPH -> (R)-3-hydroxy-cis-palm-9-eoyl-[acyl-carrier protein] + NADP+ | cytosol | 1.1.1.100 | fabG | -
3-hydroxyacyl-[acyl-carrier-protein] dehydratase (n-C16:1) | (R)-3-hydroxy-cis-palm-9-eoyl-[acyl-carrier protein] -> Trans-3-cis-9-palmitoleoyl-[acyl-carrier protein] + H2O | cytosol | 4.2.1.59 | fabA or fabZ | -
Enoyl-[acyl-carrier-protein] reductase (NADH) (n-C16:1) | H+ + Trans-3-cis-9-palmitoleoyl-[acyl-carrier protein] + NADH -> NAD+ + Cis-hexadec-9-enoyl-[acyl-carrier protein] (n-C16:1) | cytosol | 1.3.1.9 | fabI | -
3-oxoacyl-[acyl-carrier-protein] synthase (n-C18:1) | H+ + Cis-hexadec-9-enoyl-[acyl-carrier protein] (n-C16:1) + Malonyl-[acyl-carrier protein] -> 3-oxo-cis-vacc-11-enoyl-[acyl-carrier protein] + CO2 + Acyl carrier protein | cytosol | 2.3.1.179 | fabF | -
3-oxoacyl-[acyl-carrier-protein] reductase (n-C18:1) | H+ + 3-oxo-cis-vacc-11-enoyl-[acyl-carrier protein] + NADPH -> NADP+ + (R)-3-hydroxy-cis-vacc-11-enoyl-[acyl-carrier protein] | cytosol | 1.1.1.100 | fabG | -
3-hydroxyacyl-[acyl-carrier-protein] dehydratase (n-C18:1) | (R)-3-hydroxy-cis-vacc-11-enoyl-[acyl-carrier protein] -> Trans-3-cis-11-vacceoyl-[acyl-carrier protein] + H2O | cytosol | 4.2.1.59 | fabA or fabZ | -
Enoyl-[acyl-carrier-protein] reductase (NADH) (n-C18:1) | H+ + Trans-3-cis-11-vacceoyl-[acyl-carrier protein] + NADH -> NAD+ + Cis-octadec-11-enoyl-[acyl-carrier protein] (n-C18:1) | cytosol | 1.3.1.9 | fabI | -
Enoyl-[acyl-carrier-protein] reductase (NADPH) (n-C18:1) | H+ + Trans-3-cis-11-vacceoyl-[acyl-carrier protein] + NADPH -> NADP+ + Cis-octadec-11-enoyl-[acyl-carrier protein] (n-C18:1) | cytosol | 1.3.1.9 | fabI | -
Acyl-[acyl-carrier-protein] synthetase  (n-C16:1) | Hexadecenoate (n-C16:1) + ATP + Acyl carrier protein -> Cis-hexadec-9-enoyl-[acyl-carrier protein] (n-C16:1) + Diphosphate + AMP | cytosol | 6.2.1.20 | aas and acpP | -
Fatty-acyl-ACP hydrolase | Cis-hexadec-9-enoyl-[acyl-carrier protein] (n-C16:1) + H2O -> H+ + Hexadecenoate (n-C16:1) + Acyl carrier protein | cytosol | 3.1.4.14 | acpH | -
Acyl-[acyl-carrier-protein] synthetase  (n-C18:1) | Octadecenoate (n-C18:1) + ATP + Acyl carrier protein -> Diphosphate + Cis-octadec-11-enoyl-[acyl-carrier protein] (n-C18:1) + AMP | cytosol | 6.2.1.20 | acpP and aas | -
Acyl-[acyl-carrier-protein] synthetase  (n-C18:0) | Octadecanoate (n-C18:0) + ATP + Acyl carrier protein -> Diphosphate + Octadecanoyl-ACP (n-C18:0ACP) + AMP | cytosol | 6.2.1.20 | acpP and aas | -
Acyl-[acyl-carrier-protein] synthetase  (n-C12:0) | ATP + Dodecanoate (n-C12:0) + Acyl carrier protein -> Diphosphate + Dodecanoyl-ACP (n-C12:0ACP) + AMP | cytosol | 6.2.1.20 | acpP and aas | -
3-oxoacyl-[acyl-carrier-protein] synthase (n-C14:0) | H+ + Dodecanoyl-ACP (n-C12:0ACP) + Malonyl-[acyl-carrier protein] -> 3-Oxotetradecanoyl-[acyl-carrier protein] + CO2 + Acyl carrier protein | cytosol | 2.3.1.41 | fabB or fabF | -
3-oxoacyl-[acyl-carrier-protein] reductase (n-C14:0) | H+ + NADPH + 3-Oxotetradecanoyl-[acyl-carrier protein] -> NADP+ + (R)-3-Hydroxytetradecanoyl-[acyl-carrier protein] | cytosol | 1.1.1.100 | fabG | -
3-hydroxyacyl-[acyl-carrier-protein] dehydratase (n-C14:0) | (R)-3-Hydroxytetradecanoyl-[acyl-carrier protein] -> H2O + Trans-Tetradec-2-enoyl-[acyl-carrier protein] | cytosol | 4.2.1.59 | fabA or fabZ | -
Enoyl-[acyl-carrier-protein] reductase (NADH) (n-C14:0) | H+ + Trans-Tetradec-2-enoyl-[acyl-carrier protein] + NADH -> NAD+ + Myristoyl-ACP (n-C14:0ACP) | cytosol | 1.3.1.9 | fabI | -
Fatty-acyl-ACP hydrolase | H2O + Myristoyl-ACP (n-C14:0ACP) -> H+ + Tetradecanoate (n-C14:0) + Acyl carrier protein | cytosol | 3.1.4.14 | acpH | -
Acyl-[acyl-carrier-protein] synthetase  (n-C10:0) | Decanoate (n-C10:0) + ATP + Acyl carrier protein -> Diphosphate + Decanoyl-ACP (n-C10:0ACP) + AMP | cytosol | 6.2.1.20 | acpP and aas | -
3-oxoacyl-[acyl-carrier-protein] synthase (n-C12:0) | H+ + Decanoyl-ACP (n-C10:0ACP) + Malonyl-[acyl-carrier protein] -> 3-Oxododecanoyl-[acyl-carrier protein] + CO2 + Acyl carrier protein | cytosol | 2.3.1.41 | fabF or fabB | -
3-oxoacyl-[acyl-carrier-protein] reductase (n-C12:0) | H+ + 3-Oxododecanoyl-[acyl-carrier protein] + NADPH -> NADP+ + (R)-3-Hydroxydodecanoyl-[acyl-carrier protein] | cytosol | 1.1.1.100 | fabG | -
3-hydroxyacyl-[acyl-carrier-protein] dehydratase (n-C12:0) | (R)-3-Hydroxydodecanoyl-[acyl-carrier protein] -> H2O + Trans-Dodec-2-enoyl-[acyl-carrier protein] | cytosol | 4.2.1.59 | fabZ or fabA | -
Enoyl-[acyl-carrier-protein] reductase (NADPH) (n-C12:0) | H+ + Trans-Dodec-2-enoyl-[acyl-carrier protein] + NADPH -> NADP+ + Dodecanoyl-ACP (n-C12:0ACP) | cytosol | 1.3.1.9 | fabI | -
Fatty-acyl-ACP hydrolase | H2O + Dodecanoyl-ACP (n-C12:0ACP) -> H+ + Dodecanoate (n-C12:0) + Acyl carrier protein | cytosol | 3.1.4.14 | acpH | -
Acyl-[acyl-carrier-protein] synthetase  (n-C8:0) | Octanoate (n-C8:0) + ATP + Acyl carrier protein -> Octanoyl-ACP (n-C8:0ACP) + Diphosphate + AMP | cytosol | 6.2.1.20 | acpP and aas | -
3-oxoacyl-[acyl-carrier-protein] synthase (n-C10:0) | H+ + Octanoyl-ACP (n-C8:0ACP) + Malonyl-[acyl-carrier protein] -> 3-Oxodecanoyl-[acyl-carrier protein] + CO2 + Acyl carrier protein | cytosol | 2.3.1.41 | fabB or fabF | -
3-oxoacyl-[acyl-carrier-protein] reductase (n-C10:0) | H+ + 3-Oxodecanoyl-[acyl-carrier protein] + NADPH -> NADP+ + (R)-3-Hydroxydecanoyl-[acyl-carrier protein] | cytosol | 1.1.1.100 | fabG | -
3-hydroxyacyl-[acyl-carrier-protein] dehydratase (n-C10:0) | (R)-3-Hydroxydecanoyl-[acyl-carrier protein] -> Trans-Dec-2-enoyl-[acyl-carrier protein] + H2O | cytosol | 4.2.1.59 | fabA or fabZ | -
Trans-2-decenoyl-ACP isomerase | Trans-Dec-2-enoyl-[acyl-carrier protein] -> Cis-dec-3-enoyl-[acyl-carrier protein] (n-C10:1) | cytosol | 5.3.3.14 | fabA | -
3-oxoacyl-[acyl-carrier-protein] synthase (n-C12:1) | H+ + Cis-dec-3-enoyl-[acyl-carrier protein] (n-C10:1) + Malonyl-[acyl-carrier protein] -> 3-oxo-cis-dodec-5-enoyl-[acyl-carrier protein] + CO2 + Acyl carrier protein | cytosol | 2.3.1.41 | fabB | -
3-oxoacyl-[acyl-carrier-protein] reductase (n-C12:1) | 3-oxo-cis-dodec-5-enoyl-[acyl-carrier protein] + H+ + NADPH -> NADP+ + (R)-3-hydroxy-cis-dodec-5-enoyl-[acyl-carrier protein] | cytosol | 1.1.1.100 | fabG | -
3-hydroxyacyl-[acyl-carrier-protein] dehydratase (n-C12:1) | (R)-3-hydroxy-cis-dodec-5-enoyl-[acyl-carrier protein] -> Trans-3-cis-5-dodecenoyl-[acyl-carrier protein] + H2O | cytosol | 4.2.1.59 | fabA or fabZ | -
Enoyl-[acyl-carrier-protein] reductase (NADPH) (n-C12:1) | H+ + Trans-3-cis-5-dodecenoyl-[acyl-carrier protein] + NADPH -> NADP+ + Cis-dodec-5-enoyl-[acyl-carrier protein] (n-C12:1) | cytosol | 1.3.1.9 | fabI | -
3-oxoacyl-[acyl-carrier-protein] synthase (n-C14:1) | H+ + Cis-dodec-5-enoyl-[acyl-carrier protein] (n-C12:1) + Malonyl-[acyl-carrier protein] -> 3-oxo-cis-myristol-7-eoyl-[acyl-carrier protein] + CO2 + Acyl carrier protein | cytosol | 2.3.1.41 | fabB | -
3-oxoacyl-[acyl-carrier-protein] reductase (n-C14:1) | H+ + NADPH + 3-oxo-cis-myristol-7-eoyl-[acyl-carrier protein] -> NADP+ + (R)-3-hydroxy-cis-myristol-7-eoyl-[acyl-carrier protein] | cytosol | 1.1.1.100 | fabG | -
3-hydroxyacyl-[acyl-carrier-protein] dehydratase (n-C14:1) | (R)-3-hydroxy-cis-myristol-7-eoyl-[acyl-carrier protein] -> Trans-3-cis-7-myristoleoyl-[acyl-carrier protein] + H2O | cytosol | 4.2.1.59 | fabA or fabZ | -
Enoyl-[acyl-carrier-protein] reductase (NADPH) (n-C14:1) | H+ + Trans-3-cis-7-myristoleoyl-[acyl-carrier protein] + NADPH -> Cis-tetradec-7-enoyl-[acyl-carrier protein] (n-C14:1) + NADP+ | cytosol | 1.3.1.9 | fabI | -
Fatty-acyl-ACP hydrolase | Cis-tetradec-7-enoyl-[acyl-carrier protein] (n-C14:1) + H2O -> H+ + Tetradecenoate (n-C14:1) + Acyl carrier protein | cytosol | 3.1.4.14 | acpH | -
Enoyl-[acyl-carrier-protein] reductase (NADH) (n-C14:1) | H+ + Trans-3-cis-7-myristoleoyl-[acyl-carrier protein] + NADH -> NAD+ + Cis-tetradec-7-enoyl-[acyl-carrier protein] (n-C14:1) | cytosol | 1.3.1.9 | fabI | -
Enoyl-[acyl-carrier-protein] reductase (NADH) (n-C12:1) | H+ + Trans-3-cis-5-dodecenoyl-[acyl-carrier protein] + NADH -> NAD+ + Cis-dodec-5-enoyl-[acyl-carrier protein] (n-C12:1) | cytosol | 1.3.1.9 | fabI | -
Trans-2-decenoyl-ACP isomerase | Cis-dec-3-enoyl-[acyl-carrier protein] (n-C10:1) -> Trans-Dec-2-enoyl-[acyl-carrier protein] | cytosol | 5.3.3.14 | fabA | -
Enoyl-[acyl-carrier-protein] reductase (NADPH) (n-C10:0) | H+ + Trans-Dec-2-enoyl-[acyl-carrier protein] + NADPH -> NADP+ + Decanoyl-ACP (n-C10:0ACP) | cytosol | 1.3.1.9 | fabI | -
Fatty-acyl-ACP hydrolase | H2O + Decanoyl-ACP (n-C10:0ACP) -> Decanoate (n-C10:0) + H+ + Acyl carrier protein | cytosol | 3.1.4.14 | acpH | -
Enoyl-[acyl-carrier-protein] reductase (NADH) (n-C10:0) | H+ + Trans-Dec-2-enoyl-[acyl-carrier protein] + NADH -> NAD+ + Decanoyl-ACP (n-C10:0ACP) | cytosol | 1.3.1.9 | fabI | -
3-oxoacyl-[acyl-carrier-protein] reductase (n-C10:0) | NADP+ + (R)-3-Hydroxydecanoyl-[acyl-carrier protein] -> H+ + 3-Oxodecanoyl-[acyl-carrier protein] + NADPH | cytosol | 1.1.1.100 | fabG | -
Fatty-acyl-ACP hydrolase | Octanoyl-ACP (n-C8:0ACP) + H2O -> H+ + Octanoate (n-C8:0) + Acyl carrier protein | cytosol | 3.1.4.14 | acpH | -
Enoyl-[acyl-carrier-protein] reductase (NADH) (n-C12:0) | H+ + Trans-Dodec-2-enoyl-[acyl-carrier protein] + NADH -> NAD+ + Dodecanoyl-ACP (n-C12:0ACP) | cytosol | 1.3.1.9 | fabI | -
3-oxoacyl-[acyl-carrier-protein] reductase (n-C12:0) | NADP+ + (R)-3-Hydroxydodecanoyl-[acyl-carrier protein] -> H+ + 3-Oxododecanoyl-[acyl-carrier protein] + NADPH | cytosol | 1.1.1.100 | fabG | -
Enoyl-[acyl-carrier-protein] reductase (NADPH) (n-C14:0) | H+ + Trans-Tetradec-2-enoyl-[acyl-carrier protein] + NADPH -> NADP+ + Myristoyl-ACP (n-C14:0ACP) | cytosol | 1.3.1.9 | fabI | -
3-oxoacyl-[acyl-carrier-protein] reductase (n-C14:0) | NADP+ + (R)-3-Hydroxytetradecanoyl-[acyl-carrier protein] -> H+ + NADPH + 3-Oxotetradecanoyl-[acyl-carrier protein] | cytosol | 1.1.1.100 | fabG | -
Enoyl-[acyl-carrier-protein] reductase (NADPH) (n-C16:1) | H+ + Trans-3-cis-9-palmitoleoyl-[acyl-carrier protein] + NADPH -> Cis-hexadec-9-enoyl-[acyl-carrier protein] (n-C16:1) + NADP+ | cytosol | 1.3.1.9 | fabI | -
Enoyl-[acyl-carrier-protein] reductase (NADH) (n-C16:0) | H+ + Trans-Hexadec-2-enoyl-[acyl-carrier protein] + NADH -> NAD+ + Palmitoyl-ACP (n-C16:0ACP) | cytosol | 1.3.1.9 | fabI | -
3-oxoacyl-[acyl-carrier-protein] reductase (n-C16:0) | NADP+ + R-3-hydroxypalmitoyl-[acyl-carrier protein] -> H+ + NADPH + 3-Oxohexadecanoyl-[acyl-carrier protein] | cytosol | 1.1.1.100 | fabG | -
Fatty-acid-CoA ligase (octadecanoate transport via vectoral Co-A coupling) | H+ [periplasm] + ATP [cytosol] + Octadecanoate (n-C18:0) [periplasm] + CoA [cytosol] -> H+ [cytosol] + Diphosphate [cytosol] + Stearoyl-CoA (n-C18:0CoA) [cytosol] + AMP [cytosol] | several | 6.2.1.3 | fadK or fadD | -
Fatty-acid-CoA thioesterase (octadecanoate) | H2O + Stearoyl-CoA (n-C18:0CoA) -> H+ + Octadecanoate (n-C18:0) + CoA | cytosol | 3.1.2.- | tesB | -
Undecaprenyl-diphosphatase (periplasm) | Undecaprenyl diphosphate + H2O -> H+ + Undecaprenyl phosphate + Phosphate | periplasm | 3.6.1.27 | pgpB or bacA or ybjG | -
Fatty-acid-CoA ligase (octanoate transport via vectoral Co-A coupling) | H+ [periplasm] + ATP [cytosol] + Octanoate (n-C8:0) [periplasm] + CoA [cytosol] -> H+ [cytosol] + Octanoyl-CoA (n-C8:0CoA) [cytosol] + Diphosphate [cytosol] + AMP [cytosol] | several | 6.2.1.3 | fadD or fadK | -
Fatty-acid-CoA thioesterase (octanoate) | Octanoyl-CoA (n-C8:0CoA) + H2O -> H+ + Octanoate (n-C8:0) + CoA | cytosol | 3.1.2.- | tesB | -
Fatty-acid-CoA ligase (hexanoate transport via vectoral Co-A coupling) | H+ [periplasm] + ATP [cytosol] + Hexanoate (n-C6:0) [periplasm] + CoA [cytosol] -> H+ [cytosol] + Diphosphate [cytosol] + Hexanoyl-CoA (n-C6:0CoA) [cytosol] + AMP [cytosol] | several | 6.2.1.3 | fadD or fadK | -
Fatty-acid-CoA thioesterase (hexanoate) | H2O + Hexanoyl-CoA (n-C6:0CoA) -> H+ + Hexanoate (n-C6:0) + CoA | cytosol | 3.1.2.- | tesB | -
Fatty-acid-CoA ligase (decanoate transport via vectoral Co-A coupling) | H+ [periplasm] + ATP [cytosol] + CoA [cytosol] + Decanoate (n-C10:0) [periplasm] -> H+ [cytosol] + Diphosphate [cytosol] + Decanoyl-CoA (n-C10:0CoA) [cytosol] + AMP [cytosol] | several | 6.2.1.3 | fadD or fadK | -
Fatty-acid-CoA thioesterase (decanoate) | H2O + Decanoyl-CoA (n-C10:0CoA) -> Decanoate (n-C10:0) + H+ + CoA | cytosol | 3.1.2.- | tesB | -
Fatty-acid-CoA ligase (dodecanoate transport via vectoral Co-A coupling) | H+ [periplasm] + ATP [cytosol] + Dodecanoate (n-C12:0) [periplasm] + CoA [cytosol] -> H+ [cytosol] + Dodecanoyl-CoA (n-C12:0CoA) [cytosol] + Diphosphate [cytosol] + AMP [cytosol] | several | 6.2.1.3 | fadK or fadD | -
Fatty-acid-CoA thioesterase (dodecanoate) | Dodecanoyl-CoA (n-C12:0CoA) + H2O -> H+ + Dodecanoate (n-C12:0) + CoA | cytosol | 3.1.2.- | tesB | -
Fatty-acid-CoA ligase (tetradecanoate transport via vectoral Co-A coupling) | H+ [periplasm] + ATP [cytosol] + Tetradecanoate (n-C14:0) [periplasm] + CoA [cytosol] -> H+ [cytosol] + Tetradecanoyl-CoA (n-C14:0CoA) [cytosol] + Diphosphate [cytosol] + AMP [cytosol] | several | 6.2.1.3 | fadK or fadD | -
Fatty-acid-CoA thioesterase (tetradecanoate) | Tetradecanoyl-CoA (n-C14:0CoA) + H2O -> H+ + Tetradecanoate (n-C14:0) + CoA | cytosol | 3.1.2.- | tesB | -
Fatty-acid-CoA ligase (octadecenoate transport via vectoral Co-A coupling) | Octadecenoate (n-C18:1) [periplasm] + H+ [periplasm] + ATP [cytosol] + CoA [cytosol] -> H+ [cytosol] + Octadecenoyl-CoA (n-C18:1CoA) [cytosol] + Diphosphate [cytosol] + AMP [cytosol] | several | 6.2.1.3 | fadD or fadK | -
Fatty-acid-CoA thioesterase (octadecenoate) | Octadecenoyl-CoA (n-C18:1CoA) + H2O -> H+ + Octadecenoate (n-C18:1) + CoA | cytosol | 3.1.2.- | tesB | -
Fatty-acid-CoA ligase (tetradecenoate transport via vectoral Co-A coupling) | H+ [periplasm] + ATP [cytosol] + Tetradecenoate (n-C14:1) [periplasm] + CoA [cytosol] -> H+ [cytosol] + Tetradecenoyl-CoA (n-C14:1CoA) [cytosol] + Diphosphate [cytosol] + AMP [cytosol] | several | 6.2.1.3 | fadK or fadD | -
Fatty-acid-CoA thioesterase (tetradecenoate) | Tetradecenoyl-CoA (n-C14:1CoA) + H2O -> H+ + Tetradecenoate (n-C14:1) + CoA | cytosol | 3.1.2.- | tesB | -
Fatty-acid-CoA ligase (hexadecenoate transport via vectoral Co-A coupling) | H+ [periplasm] + ATP [cytosol] + CoA [cytosol] + Hexadecenoate (n-C16:1) [periplasm] -> H+ [cytosol] + Hexadecenoyl-CoA (n-C16:1CoA) [cytosol] + Diphosphate [cytosol] + AMP [cytosol] | several | 6.2.1.3 | fadD or fadK | -
Fatty-acid-CoA thioesterase (hexadecenoate) | Hexadecenoyl-CoA (n-C16:1CoA) + H2O -> H+ + Hexadecenoate (n-C16:1) + CoA | cytosol | 3.1.2.- | tesB | -
5-keto-4-deoxyuronate isomerase | 4-Deoxy-L-threo-5-hexosulose uronate -> 2,5-Diketo-3-deoxy-D-gluconate | cytosol | 5.3.1.17 | kduI | -
?-D-xyloside xylohydrolase | Isoprimeverose + H2O -> D-Glucose + D-Xylose | cytosol | 3.2.1.177 | yicI | -
GDP-4-oxo-L-fucose reductase | H+ + GDP-4-oxo-L-fucose + NADPH -> NADP+ + GDP-L-fucose | cytosol | 1.1.1.271 | fcl | -
GDP-D-mannose dehydratase | GDP-D-mannose -> H2O + GDP-4-dehydro-6-deoxy-D-mannose | cytosol | 4.2.1.47 | gmd | -
GDP-4-dehydro-6-deoxy-D-mannose epimerase | GDP-4-dehydro-6-deoxy-D-mannose -> GDP-4-oxo-L-fucose | cytosol | 1.1.1.271 | fcl | -
Mannose-1-phosphate guanylyltransferase (GDP) | H+ + D-Mannose 1-phosphate + GDP -> Phosphate + GDP-D-mannose | cytosol | 2.7.7.13 | cpsB | -
GDP-mannose mannosyl hydrolase | GDP-D-mannose + H2O -> H+ + GDP + D-Mannose | cytosol | 3.6.1.- | gmm | -
GDP-mannose phyrophosphatase | GDP-D-mannose + H2O -> 2 H+ + D-Mannose 1-phosphate + GMP | cytosol | 3.6.1.- | nudK | -
D-alanine-D-alanine ligase (reversible) | ATP + 2 D-Alanine -> H+ + ADP + Phosphate + D-Alanyl-D-alanine | cytosol | 6.3.2.4 | ddlA or ddlB | -
D-alanine-D-alanine ligase (reversible) | H+ + ADP + Phosphate + D-Alanyl-D-alanine -> ATP + 2 D-Alanine | cytosol | 6.3.2.4 | ddlA or ddlB | -
3-hydroxyacyl-[acyl-carrier-protein] dehydratase (n-C8:0) | (R)-3-Hydroxyoctanoyl-[acyl-carrier protein] -> Trans-Oct-2-enoyl-[acyl-carrier protein] + H2O | cytosol | 4.2.1.59 | fabA or fabZ | -
Enoyl-[acyl-carrier-protein] reductase (NADPH) (n-C8:0) | H+ + Trans-Oct-2-enoyl-[acyl-carrier protein] + NADPH -> Octanoyl-ACP (n-C8:0ACP) + NADP+ | cytosol | 1.3.1.9 | fabI | -
Enoyl-[acyl-carrier-protein] reductase (NADH) (n-C8:0) | H+ + Trans-Oct-2-enoyl-[acyl-carrier protein] + NADH -> NAD+ + Octanoyl-ACP (n-C8:0ACP) | cytosol | 1.3.1.9 | fabI | -
Enoyl-[acyl-carrier-protein] reductase (NADPH) (n-C4:0) | H+ + NADPH + But-2-enoyl-[acyl-carrier protein] -> Butyryl-ACP (n-C4:0ACP) + NADP+ | cytosol | 1.3.1.9 | fabI | -
3-oxoacyl-[acyl-carrier-protein] synthase (n-C6:0) | H+ + Butyryl-ACP (n-C4:0ACP) + Malonyl-[acyl-carrier protein] -> 3-Oxohexanoyl-[acyl-carrier protein] + CO2 + Acyl carrier protein | cytosol | 2.3.1.41 | fabF or fabB | -
3-oxoacyl-[acyl-carrier-protein] reductase (n-C6:0) | 3-Oxohexanoyl-[acyl-carrier protein] + H+ + NADPH -> NADP+ + (R)-3-Hydroxyhexanoyl-[acyl-carrier protein] | cytosol | 1.1.1.100 | fabG | -
3-hydroxyacyl-[acyl-carrier-protein] dehydratase (n-C6:0) | (R)-3-Hydroxyhexanoyl-[acyl-carrier protein] -> Trans-Hex-2-enoyl-[acyl-carrier protein] + H2O | cytosol | 4.2.1.59 | fabA or fabZ | -
Enoyl-[acyl-carrier-protein] reductase (NADPH) (n-C6:0) | H+ + Trans-Hex-2-enoyl-[acyl-carrier protein] + NADPH -> Hexanoyl-ACP (n-C6:0ACP) + NADP+ | cytosol | 1.3.1.9 | fabI | -
3-oxoacyl-[acyl-carrier-protein] synthase (n-C8:0) | H+ + Hexanoyl-ACP (n-C6:0ACP) + Malonyl-[acyl-carrier protein] -> CO2 + 3-Oxooctanoyl-[acyl-carrier protein] + Acyl carrier protein | cytosol | 2.3.1.41 | fabB or fabF | -
3-oxoacyl-[acyl-carrier-protein] reductase (n-C8:0) | H+ + NADPH + 3-Oxooctanoyl-[acyl-carrier protein] -> (R)-3-Hydroxyoctanoyl-[acyl-carrier protein] + NADP+ | cytosol | 1.1.1.100 | fabG | -
3-oxoacyl-[acyl-carrier-protein] reductase (n-C8:0) | (R)-3-Hydroxyoctanoyl-[acyl-carrier protein] + NADP+ -> H+ + NADPH + 3-Oxooctanoyl-[acyl-carrier protein] | cytosol | 1.1.1.100 | fabG | -
Enoyl-[acyl-carrier-protein] reductase (NADH) (n-C6:0) | H+ + Trans-Hex-2-enoyl-[acyl-carrier protein] + NADH -> NAD+ + Hexanoyl-ACP (n-C6:0ACP) | cytosol | 1.3.1.9 | fabI | -
3-oxoacyl-[acyl-carrier-protein] reductase (n-C6:0) | NADP+ + (R)-3-Hydroxyhexanoyl-[acyl-carrier protein] -> 3-Oxohexanoyl-[acyl-carrier protein] + H+ + NADPH | cytosol | 1.1.1.100 | fabG | -
3-hydroxyacyl-[acyl-carrier-protein] dehydratase (n-C4:0) | (3R)-3-Hydroxyacyl-[acyl-carrier protein] -> H2O + But-2-enoyl-[acyl-carrier protein] | cytosol | 4.2.1.59 | fabA or fabZ | -
Enoyl-[acyl-carrier-protein] reductase (NADH) (n-C4:0) | H+ + But-2-enoyl-[acyl-carrier protein] + NADH -> NAD+ + Butyryl-ACP (n-C4:0ACP) | cytosol | 1.3.1.9 | fabI | -
3-oxoacyl-[acyl-carrier-protein] reductase (n-C4:0) | H+ + Acetoacetyl-ACP + NADPH -> NADP+ + (3R)-3-Hydroxyacyl-[acyl-carrier protein] | cytosol | 1.1.1.100 | fabG | -
3-oxoacyl-[acyl-carrier-protein] reductase (n-C4:0) | NADP+ + (3R)-3-Hydroxyacyl-[acyl-carrier protein] -> H+ + Acetoacetyl-ACP + NADPH | cytosol | 1.1.1.100 | fabG | -

Subsystem: Cell Envelope Biosynthesis